Pathway: Selenocompound metabolism - Cronobacter sakazakii ATCC 29544
KEGG pathway csj00450
Organism: Cronobacter sakazakii ATCC 29544 (Prokaryotes > Bacteria > Enterobacteria > Cronobacter)
Genes are placed on KEGG's reference pathway by orthology. The organism may not use every step.
Class: Metabolism > Metabolism of other amino acids

## Reactions
  L-Selenocysteine => L-Alanine + Hydrogen selenide. L-Selenocysteine + Reduced acceptor <=> Hydrogen selenide + L-Alanine + Acceptor (R03599, EC 4.4.1.16). Catalysed by cysteine desulfurase / selenocysteine lyase: CSK29544_03382.
  Hydrogen selenide => Selenophosphoric acid. ATP + Hydrogen selenide + H2O <=> AMP + Selenophosphoric acid + Orthophosphate (R03595, EC 2.7.9.3). Catalysed by selenide, water dikinase: CSK29544_03448.
  L-Seryl-tRNA(Sec) + Selenophosphoric acid => L-Selenocysteinyl-tRNA(Sec). L-Seryl-tRNA(Sec) + Selenophosphoric acid <=> L-Selenocysteinyl-tRNA(Sec) + Orthophosphate (R08219, EC 2.9.1.1). Catalysed by L-seryl-tRNA(Ser) seleniumtransferase: CSK29544_00788, CSK29544_01526.
  Selenate => Adenylyl selenate. ATP + Selenate <=> Diphosphate + Adenylyl selenate (R04929, EC 2.7.7.4). Catalysed by sulfate adenylyltransferase subunit 1: CSK29544_01786; sulfate adenylyltransferase subunit 2: CSK29544_01785.
  Se-Methyl-L-selenocysteine => Methaneselenol. Se-Methyl-L-selenocysteine + H2O <=> Pyruvate + Ammonia + Methaneselenol (R09366, EC 4.4.1.1). Catalysed by cystathionine gamma-lyase: CSK29544_04052.
  L-Selenocysteine => L-Selenocystathionine. O-Phosphorylhomoserine + L-Selenocysteine <=> L-Selenocystathionine + Orthophosphate (R04944, EC 2.5.1.48). Catalysed by cystathionine gamma-synthase: CSK29544_00771.
  L-Selenocystathionine => Selenohomocysteine. L-Selenocystathionine + H2O <=> Selenohomocysteine + Ammonia + Pyruvate (R04941, EC 4.4.1.13). Catalysed by cysteine-S-conjugate beta-lyase: CSK29544_01547; cysteine-S-conjugate beta-lyase: CSK29544_02675, CSK29544_03265.
  Selenohomocysteine => L-Selenomethionine. Selenohomocysteine + 5-Methyltetrahydropteroyltri-L-glutamate <=> L-Selenomethionine + Tetrahydropteroyltri-L-glutamate (R09365, EC 2.1.1.13, 2.1.1.14). Catalysed by 5-methyltetrahydrofolate--homocysteine methyltransferase: CSK29544_01338; 5-methyltetrahydropteroyltriglutamate--homocysteine methyltransferase: CSK29544_00692.
  L-Selenomethionine => Methaneselenol. L-Selenomethionine + H2O <=> Methaneselenol + Ammonia + 2-Oxobutanoate (R04770, EC 4.4.1.1). Catalysed by cystathionine gamma-lyase: CSK29544_04052.
  L-Selenomethionine => Selenomethionyl-tRNA(Met). ATP + L-Selenomethionine + tRNA(Met) <=> AMP + Diphosphate + Selenomethionyl-tRNA(Met) (R04773, EC 6.1.1.10). Catalysed by methionyl-tRNA synthetase: CSK29544_02436.
  L-Selenocysteine => L-Selenocystathionine. O-Succinyl-L-homoserine + L-Selenocysteine <=> L-Selenocystathionine + Succinate (R04946, EC 2.5.1.48). Catalysed by cystathionine gamma-synthase: CSK29544_00771.
  Selenite => Hydrogen selenide. Hydrogen selenide + 3 NADP+ + 3 H2O <=> Selenite + 3 NADPH + 5 H+ (R03596, EC 1.8.1.9). Catalysed by thioredoxin reductase (NADPH): CSK29544_03757.
  Methylselenic acid => Methaneselenol. 2 NADPH + 2 H+ + Methylselenic acid <=> 2 NADP+ + 2 H2O + Methaneselenol (R09372, EC 1.8.1.9). Catalysed by thioredoxin reductase (NADPH): CSK29544_03757.
